One subsystem of AGORA2 Bacillus cereus VD022, a genome-scale metabolic model of Bacillus cereus VD022, version 2.01: 7 reactions and 16 genes.

1. 2-dehydro-3-deoxy-6-phosphogalactonate aldolase, EC 4.1.2.21
   2-Dehydro-3-deoxy-D-galactonate 6-phosphate <-> Glyceraldehyde 3-phosphate + Pyruvate  (cytosol)
   Genes: WP_000358066.1 or IC1_RS32420
   MetaNetX MNXR55208

2. Galactose-1-Phosphate Uridylyltransferase, EC 2.7.7.10, 2.7.7.64
   D-galactopyranose 1-phosphate + H+ + UTP <-> Diphosphate + UDP-D-galactose(2-)  (cytosol)
   Genes: IC1_RS30470
   Rhea 14212; KEGG R00502; MetaNetX MNXR100014

3. UDPglucose 4-Epimerase, EC 5.1.3.2
   UDPglucose <-> UDP-D-galactose(2-)  (cytosol)
   Genes: IC1_RS07490 or WP_014894820.1 or IC1_RS23055 or IC1_RS23965 or WP_000996552.1 or WP_000723120.1 or IC1_RS08125
   KEGG R00291; MetaNetX MNXR105057

4. UTP-Glucose-1-Phosphate Uridylyltransferase, EC 2.7.7.9
   D-Glucose 1-phosphate + H+ + UTP <-> Diphosphate + UDPglucose  (cytosol)
   Genes: WP_000757823.1 or WP_000757800.1 or IC1_RS23925 or IC1_RS26910
   MetaNetX MNXR69105

5. 3-Ketolactose galactohydrolase
   3-Ketolactose + H2O <-> 3-Keto-beta-D-galactose + beta D-glucose  (cytosol)
   Genes: IC1_RS33405

6. b-galactosidase, EC 3.2.1.23
   H2O + Lactose -> D-Galactose + D-glucose  (cytosol)
   Genes: IC1_RS33405 or IC1_RS33405
   MetaNetX MNXR93705

7. 1,4-Lactone hydroxyacylhydrolase
   1,4-Lactone + H2O <-> 4-Hydroxyacid + H+  (cytosol)
   Genes: WP_001254069.1

Subsystem: Galactose metabolism